Phospholipid Biosynthesis in Saccharomyces cerevisiae S288C
Subsystem of Results_151006_Aerobic_0.25_iMM904_NADcorrected_1127_FTHFLm_g (tlawrence3/Tasmanian-Devil), a genome-scale metabolic model of Saccharomyces cerevisiae S288C. It holds 12 reactions and 10 genes.
The model file names no subsystems; reactions are grouped by the subsystem or pathway that their identifiers have in BiGG, VMH, KEGG or MetaCyc, so a group may be only a fragment of its pathway.

- 0.02 Decanoyl CoA n C100CoA + 0.06 Dodecanoyl CoA n C120CoA + Glycerol 3 phosphate + 0.17 Hexadecenoyl CoA n C161CoA + 0.09 Octadecynoyl CoA n C182CoA + 0.24 Octadecenoyl CoA n C181CoA + 0.27 Palmitoyl CoA n C160CoA + 0.05 Stearoyl CoA n C180CoA + 0.1 Tetradecanoyl CoA n C140CoA => 0.01 1 Acyl sn glycerol 3 phosphate + Coenzyme_A in the cytosol. Glycerol 3 phosphate acyltransferase  glycerol 3 phosphate   yeast specific, encoded by GPT2 or SCT1.
- 0.01 1 Acyl sn glycerol 3 phosphate + 0.02 Decanoyl CoA n C100CoA + 0.06 Dodecanoyl CoA n C120CoA + 0.17 Hexadecenoyl CoA n C161CoA + 0.09 Octadecynoyl CoA n C182CoA + 0.24 Octadecenoyl CoA n C181CoA + 0.27 Palmitoyl CoA n C160CoA + 0.05 Stearoyl CoA n C180CoA + 0.1 Tetradecanoyl CoA n C140CoA => Coenzyme_A + 0.01 Phosphatidate yeast specific in the cytosol. 1 Acyl glycerol 3 phosphate acyltransferase  yeast specific, encoded by SLC1.
- CTP + H + 0.01 Phosphatidate yeast specific <=> 0.01 CDPdiacylglycerol yeast specific + Diphosphate in the cytosol. CDP Diacylglycerol synthetase  yeast specific, encoded by CDS1.
- 0.01 CDPdiacylglycerol yeast specific + L_Serine <=> CMP + H + 0.01 phosphatidylserine yeast specific in the cytosol. Phosphatidylserine synthase  yeast specific, encoded by CHO1.
- ATP + 0.01 Phosphatidate yeast specific => ADP + 0.01 diacylglycerol pyrophosphate yeast specific in the cytosol. Phosphatidate kinase  yeast specific, no gene assigned.
- 0.02 Decanoyl CoA n C100CoA + 0.06 Dodecanoyl CoA n C120CoA + Dihydroxyacetone_phosphate + 0.17 Hexadecenoyl CoA n C161CoA + 0.09 Octadecynoyl CoA n C182CoA + 0.24 Octadecenoyl CoA n C181CoA + 0.27 Palmitoyl CoA n C160CoA + 0.05 Stearoyl CoA n C180CoA + 0.1 Tetradecanoyl CoA n C140CoA => 0.01 1 Acyl glycerone 3 phosphate yeast specific + Coenzyme_A in the cytosol. Glycerol 3 phosphate acyltransferase  glycerone phosphate   yeast specific, encoded by GPT2 or SCT1.
- 0.01 1 Acyl glycerone 3 phosphate yeast specific + H + Nicotinamide adenine dinucleotide phosphate reduced => 0.01 1 Acyl sn glycerol 3 phosphate + NADP+ in the cytosol. Acyldihydroxyacetonephosphate reductase  yeast specific, encoded by AYR1.
- S Adenosyl L methionine + 0.01 phosphatidylethanolamine yeast specific => S Adenosyl L homocysteine + H + 0.01 Phosphatidyl N methylethanolamine yeast specific in the cytosol. Phosphatidylethanolamine N methyltransferase  yeast specific, encoded by CHO2.
- S Adenosyl L methionine + 0.01 Phosphatidyl N methylethanolamine yeast specific => S Adenosyl L homocysteine + H + 0.01 Phosphatidyl N dimethylethanolamine in the cytosol. Methylene fatty acyl phospholipid synthase  yeast specific, encoded by OPI3.
- S Adenosyl L methionine + 0.01 Phosphatidyl N dimethylethanolamine => S Adenosyl L homocysteine + H + 0.01 Phosphatidylcholine yeast specific in the cytosol. Phosphatidyl N methylethanolamine N methyltransferase  yeast specific, encoded by OPI3.
- H + 0.01 phosphatidylserine yeast specific => CO2 + 0.01 phosphatidylethanolamine yeast specific in the mitochondrion. Phosphatidylserine decarboxylase  yeast specific  mitochondrial, encoded by PSD1.
- H + 0.01 phosphatidylserine yeast specific => CO2 + 0.01 phosphatidylethanolamine yeast specific in the vacuole. Phosphatidylserine decarboxylase  yeast specific  vacuolar, encoded by PSD2.